# Glutathione metabolism - Cutibacterium acnes HL096PA1
KEGG pathway pach00480
Organism: Cutibacterium acnes HL096PA1 (Prokaryotes > Bacteria > Actinomycetota > Cutibacterium)
Genes are placed on KEGG's reference pathway by orthology. The organism may not use every step.
Class: Metabolism > Metabolism of other amino acids

Reactions:
5-Oxoproline => L-Glutamate. ATP + 5-Oxoproline + 2 H2O <=> ADP + Orthophosphate + L-Glutamate (R00251, EC 3.5.2.9). Catalysed by 5-oxoprolinase (ATP-hydrolysing) subunit A: PAGK_0309.
Cys-Gly => Glycine + L-Cysteine. Cys-Gly + H2O <=> L-Cysteine + Glycine (R00899, EC 3.4.11.1, 3.4.11.2). Catalysed by leucyl aminopeptidase: PAGK_1435; aminopeptidase N: PAGK_1893.
R-S-Cysteinylglycine => S-Substituted L-cysteine + Glycine. R-S-Cysteinylglycine + H2O <=> S-Substituted L-cysteine + Glycine (R04951, EC 3.4.11.1, 3.4.11.2). Catalysed by leucyl aminopeptidase: PAGK_1435; aminopeptidase N: PAGK_1893.
NADP+ => NADPH. Isocitrate + NADP+ <=> 2-Oxoglutarate + CO2 + NADPH + H+ (R00267, EC 1.1.1.42). Catalysed by isocitrate dehydrogenase: PAGK_1667.
NADP+ => NADPH. 6-Phospho-D-gluconate + NADP+ <=> D-Ribulose 5-phosphate + CO2 + NADPH + H+ (R01528, EC 1.1.1.44). Catalysed by 6-phosphogluconate dehydrogenase: PAGK_0590.
NADP+ => NADPH. beta-D-Glucose 6-phosphate + NADP+ <=> D-Glucono-1,5-lactone 6-phosphate + NADPH + H+ (R02736, EC 1.1.1.363, 1.1.1.49). Catalysed by glucose-6-phosphate 1-dehydrogenase: PAGK_0619.
